Exchange and demand reactions in Lactiplantibacillus plantarum
Subsystem of Lactobacillus plantarum strain PC520 (Tjmoutinho/Lactobacillus), a genome-scale metabolic model of Lactiplantibacillus plantarum. It holds 101 reactions.

Boundary reactions, extracellular, both ways: H+; L-methionine R-oxide; Pb; Glycine; L-alanylglycine; ala-L-Thr-L; ala-L-glu-L; Salicin; Cd2+; GLUM; D-Fructose; Glycerol-3-phosphate; H2O; L-Glutamate; Na+; Cu2+; L-Arabinose; D-Mannitol; Cys-Gly; GLCN; NH3; Fe2+; Maltose; Glycerol; Gly-Met; Phosphate; L-Methionine; Choline sulfate; Zn2+; Choline; ala-L-asp-L; Sucrose; Dulcose; Gly-Phe; D-Serine; L-Serine; Xylose; Ferrichrome; D-Methionine; N-Acetyl-D-glucosamine; Butyro-betaine; Gly-Cys; Ursin; XAN; Gly-Gln; Allantoin; Riboflavin; Sorbitol; D-Alanine; Galactose; L-Malate; 2-Oxoglutarate; Cytosine; Mg; K+; D-Mannose; Thiamin; L-Lactate; L-Lysine; BET; Gly-Tyr; fe3; Mn2+; Co2+; ARSENOBETAINE; L-Methionine S-oxide; Hg2+; Ala-Leu; gly-asp-L; D-Glucose; TRHL; D-Ribose; HYXN; crotonobetaine; gly-pro-L; Gly-Leu; BIOT; O2; gly-glu-L; Ala-Gln; Uracil; L-Glutamine; met-L-ala-L; gly-asn-L; Ala-His; CELB; CO2; Spermidine; Menaquinone 7; PAN; L-Valine; Sulfate; Lanosterol; Ca2+; Cl-; Nicotinamide ribonucleotide; Heme; Folate; L-Isoleucine; ocdca.
Boundary reactions, cytosol, both ways: Biomass.